One subsystem of 1947574.0 (lanl/friendlyNets), a genome-scale metabolic model of Succinatimonas sp. UBA6849: 14 reactions and 2 genes.
The model file names no subsystems; reactions are grouped by the subsystem or pathway that their identifiers have in BiGG, VMH, KEGG or MetaCyc, so a group may be only a fragment of its pathway.

1. L-Glutamate:tRNA(Glu) ligase (AMP-forming), EC 6.1.1.17, 6.1.1.24
   tRNA-Glu + ATP + L-Glutamate -> L-Glutamyl-tRNA-Glu + PPi + AMP + H+  (cytosol)
   Genes: MCI6344780.1

2. hydrogenobyrinic-acid-a,c-diamide:cobalt cobalt-ligase (ADP-forming), EC 6.6.1.2
   Co2+ + Hydrogenobyrinate diamide + H2O + ATP -> Cob(II)yrinate diamide + ADP + Phosphate + 2 H+  (cytosol)
   Genes: MCI6344921.1

3. 5-aminolevulinate hydro-lyase (adding 5-aminolevulinate and cyclizing; porphobilinogen-forming), EC 4.2.1.24
   2 5-Aminolevulinate -> 2 H2O + H+ + Porphobilinogen  (cytosol)

4. porphobilinogen:(4-[2-carboxyethyl]-3-[carboxymethyl]pyrrol-2-yl)methyltransferase (hydrolysing), EC 2.5.1.61, 4.3.1.8
   4 Porphobilinogen + H2O -> Hydroxymethylbilane + 4 NH3  (cytosol)

5. Hydroxymethylbilane hydro-lyase(cyclizing), EC 4.2.1.75
   Hydroxymethylbilane -> UroporphyrinogenIII + H2O  (cytosol)

6. S-Adenosyl-L-methionine:uroporphyrin-III C-methyltransferase, EC 2.1.1.107
   2 S-Adenosyl-L-methionine + UroporphyrinogenIII -> 2 S-Adenosyl-homocysteine + H+ + Precorrin 2  (cytosol)

7. S-Adenosyl-L-methionine:uroporphyrin-III C-methyltransferase, EC 1.3.1.76
   Precorrin 2 + NAD -> Sirohydrochlorin + NADH + 2 H+  (cytosol)

8. S-Adenosyl-L-methionine:uroporphyrin-III C-methyltransferase, EC 4.99.1.4
   Sirohydrochlorin + Fe2+ -> 2 H+ + Siroheme  (cytosol)

9. ATP:cobinamide Cobeta-adenosyltransferase, EC 2.5.1.17
   ATP + H+ + Cobinamide -> Triphosphate + Adenosyl cobinamide  (cytosol)

10. Adenosyl cobinamide kinase, EC 2.7.1.156
   Adenosyl cobinamide + ATP -> Adenosyl cobinamide phosphate + ADP + H+  (cytosol)

11. Adenosyl cobinamide phosphate guanyltransferase, EC 2.7.7.62
   GTP + Adenosyl cobinamide phosphate -> Adenosylcobinamide-GDP + PPi + H+  (cytosol)

12. Adenosylcobalamin 5'-phosphate synthase, EC 2.7.8.26
   alpha-Ribazole + Adenosylcobinamide-GDP -> H+ + GMP + Calomide  (cytosol)

13. Nicotinate-nucleotide:dimethylbenzimidazole phospho-D-ribosyltransferase, EC 2.4.2.21
   Nicotinate ribonucleotide + Dimethylbenzimidazole -> H+ + Niacin + alpha-Ribazole 5'-phosphate  (cytosol)

14. alpha-ribazole 5-phosphate phosphatase, EC 3.1.3.73
   alpha-Ribazole 5'-phosphate + H2O -> alpha-Ribazole + Phosphate  (cytosol)

Genes: MCI6344780.1, MCI6344921.1

Subsystem: Porphyrin and chlorophyll metabolism